A KEGG organism pathway
Organism: Mycolicibacterium brumae (Prokaryotes > Bacteria > Actinomycetota > Mycolicibacterium)
The steps and any description are KEGG's general ones. This genome's genes are matched to them by orthology.
Only part of this genome's gene assignments is listed here. (part 2 of 2)

## Further reactions
Acetate <=> Acetyl-CoA. ATP + Acetate + CoA <=> AMP + Diphosphate + Acetyl-CoA (R00235, EC 6.2.1.1). Catalysed by acetyl-CoA synthetase: acs (L2Z93_000288).
cis-beta-D-Glucosyl-2-hydroxycinnamate <=> cis-2-Hydroxycinnamate. cis-beta-D-Glucosyl-2-hydroxycinnamate + H2O <=> cis-2-Hydroxycinnamate + D-Glucose (R04998, EC 3.2.1.21). Catalysed by beta-glucosidase: L2Z93_003746.
Pyruvate <=> Acetyl-CoA. Pyruvate + CoA + NAD+ <=> Acetyl-CoA + CO2 + NADH + H+ (R00209, EC 1.2.1.104). Catalysed by pyruvate dehydrogenase E1 component: aceE (L2Z93_001327); dihydrolipoyl dehydrogenase: lpdA; pyruvate dehydrogenase E2 component (dihydrolipoyllysine-residue acetyltransferase): sucB (L2Z93_001387).
Pyruvate <=> Acetyl-CoA. 2 Reduced ferredoxin + Acetyl-CoA + CO2 + 2 H+ <=> 2 Oxidized ferredoxin + Pyruvate + CoA (R01196, EC 1.2.7.11). Catalysed by 2-oxoglutarate/2-oxoacid ferredoxin oxidoreductase subunit alpha: L2Z93_002483; 2-oxoglutarate/2-oxoacid ferredoxin oxidoreductase subunit beta: L2Z93_002482.
Oxaloacetate <=> Phosphoenolpyruvate. GTP + Oxaloacetate <=> GDP + Phosphoenolpyruvate + CO2 (R00431, EC 4.1.1.32). Catalysed by phosphoenolpyruvate carboxykinase (GTP): L2Z93_003629.
Oxaloacetate <=> Phosphoenolpyruvate. ITP + Oxaloacetate <=> IDP + Phosphoenolpyruvate + CO2 (R00726, EC 4.1.1.32). Catalysed by phosphoenolpyruvate carboxykinase (GTP): L2Z93_003629.
Sinapyl alcohol <=> Syringyl lignin (R03919, EC 1.11.1.21). Catalysed by catalase-peroxidase: katG (L2Z93_001732).
Dopamine <=> 3,4-Dihydroxyphenylacetaldehyde. Dopamine + H2O + Oxygen <=> 3,4-Dihydroxyphenylacetaldehyde + Ammonia + Hydrogen peroxide (R04300, EC 1.4.3.21). Catalysed by primary-amine oxidase: L2Z93_003090.
L-Tyrosine <=> 3-(4-Hydroxyphenyl)pyruvate. L-Tyrosine + 2-Oxoglutarate <=> 3-(4-Hydroxyphenyl)pyruvate + L-Glutamate (R00734, EC 2.6.1.9). Catalysed by histidinol-phosphate aminotransferase: L2Z93_000131, L2Z93_002054.
Coniferyl alcohol <=> Guaiacyl lignin (R02596, EC 1.11.1.21). Catalysed by catalase-peroxidase: katG.
4-Coumaryl alcohol <=> p-Hydroxyphenyl lignin (R04007, EC 1.11.1.21). Catalysed by catalase-peroxidase: katG.
Isopentenyl diphosphate + Geranyl diphosphate <=> 2-cis,6-trans-Farnesyl diphosphate. Geranyl diphosphate + Isopentenyl diphosphate <=> 2-cis,6-trans-Farnesyl diphosphate + Diphosphate (R08528, EC 2.5.1.68). Catalysed by short-chain Z-isoprenyl diphosphate synthase: L2Z93_000799.
2-cis,6-trans-Farnesyl diphosphate <=> trans,octacis-Decaprenyl diphosphate. 2-cis,6-trans-Farnesyl diphosphate + 7 Isopentenyl diphosphate <=> trans,octacis-Decaprenyl diphosphate + 7 Diphosphate (R09244, EC 2.5.1.86). Catalysed by trans,polycis-decaprenyl diphosphate synthase: L2Z93_001262.
Dimethylallyl diphosphate <=> tRNA containing 6-isopentenyladenosine. Dimethylallyl diphosphate + tRNA adenine <=> Diphosphate + tRNA containing 6-isopentenyladenosine (R01122, EC 2.5.1.75). Catalysed by tRNA dimethylallyltransferase: miaA (L2Z93_002349).
Dimethylallyl diphosphate <=> 1-Hydroxy-2-methyl-2-butenyl 4-diphosphate. Dimethylallyl diphosphate + 2 Oxidized ferredoxin + H2O <=> 1-Hydroxy-2-methyl-2-butenyl 4-diphosphate + 2 Reduced ferredoxin + 2 H+ (R08210, EC 1.17.7.4). Catalysed by 4-hydroxy-3-methylbut-2-en-1-yl diphosphate reductase: L2Z93_000818.
Diacetyl <=> (S)-Acetoin. Diacetyl + NADH + H+ <=> (S)-Acetoin + NAD+ (R09078, EC 1.1.1.304). Catalysed by meso-butanediol dehydrogenase / (S,S)-butanediol dehydrogenase / diacetyl reductase: L2Z93_002526.
L-Valine <=> 3-Methyl-2-oxobutanoic acid. L-Valine + Pyruvate <=> 3-Methyl-2-oxobutanoic acid + L-Alanine (R01215, EC 2.6.1.66). Catalysed by alanine-synthesizing transaminase: L2Z93_003543.
2-Oxoglutarate <=> Succinyl-CoA. 2 Reduced ferredoxin + Succinyl-CoA + CO2 + 2 H+ <=> 2 Oxidized ferredoxin + 2-Oxoglutarate + CoA (R01197, EC 1.2.7.11, 1.2.7.3). Catalysed by 2-oxoglutarate/2-oxoacid ferredoxin oxidoreductase subunit alpha: L2Z93_002483; 2-oxoglutarate/2-oxoacid ferredoxin oxidoreductase subunit beta: L2Z93_002482.
2-Oxoglutarate <=> Succinyl-CoA. 2-Oxoglutarate + CoA + NAD+ <=> Succinyl-CoA + CO2 + NADH + H+ (R08549, EC 1.2.1.105). Catalysed by dihydrolipoyl dehydrogenase: lpdA.
L-Glutamate <=> 2-Oxoglutarate. 2 L-Glutamate + NADP+ <=> L-Glutamine + 2-Oxoglutarate + NADPH + H+ (R00114, EC 1.4.1.13). Catalysed by glutamate synthase (NADPH) large chain: gltB (L2Z93_001631), L2Z93_002180; glutamate synthase (NADPH) small chain: L2Z93_001632.
L-Glutamate <=> L-Glutamyl 5-phosphate. ATP + L-Glutamate <=> ADP + L-Glutamyl 5-phosphate (R00239, EC 2.7.2.11). Catalysed by glutamate 5-kinase: proB (L2Z93_002469).
L-Glutamate <=> N-Acetyl-L-glutamate. Acetyl-CoA + L-Glutamate <=> CoA + N-Acetyl-L-glutamate (R00259, EC 2.3.1.1). Catalysed by amino-acid N-acetyltransferase: L2Z93_002374; glutamate N-acetyltransferase / amino-acid N-acetyltransferase: argJ (L2Z93_001957).
N-Acetyl-L-glutamate <=> N-Acetyl-L-glutamate 5-phosphate. ATP + N-Acetyl-L-glutamate <=> ADP + N-Acetyl-L-glutamate 5-phosphate (R02649, EC 2.7.2.8). Catalysed by acetylglutamate kinase: argB (L2Z93_001956).
Uroporphyrinogen I <=> Coproporphyrinogen I. Uroporphyrinogen I <=> Coproporphyrinogen I + 4 CO2 (R04972, EC 4.1.1.37). Catalysed by uroporphyrinogen decarboxylase: hemE.
3-Phospho-D-glycerate <=> 3-Phospho-D-glyceroyl phosphate. ATP + 3-Phospho-D-glycerate <=> ADP + 3-Phospho-D-glyceroyl phosphate (R01512, EC 2.7.2.3). Catalysed by phosphoglycerate kinase: L2Z93_002161.
3-Phospho-D-glycerate <=> 3-Phosphonooxypyruvate. 3-Phospho-D-glycerate + NAD+ <=> 3-Phosphonooxypyruvate + NADH + H+ (R01513, EC 1.1.1.95). Catalysed by D-3-phosphoglycerate dehydrogenase / 2-oxoglutarate reductase: serA (L2Z93_001081).
L-Serine <=> Pyruvate. L-Serine <=> Pyruvate + Ammonia (R00220, EC 4.3.1.19). Catalysed by threonine dehydratase: ilvA (L2Z93_002083).
L-Serine <=> O-Phospho-L-serine. O-Phospho-L-serine + H2O <=> L-Serine + Orthophosphate (R00582, EC 3.1.3.3). Catalysed by phosphoserine phosphatase: serB (L2Z93_002644).
O-Phospho-L-serine <=> 3-Phosphonooxypyruvate. O-Phospho-L-serine + 2-Oxoglutarate <=> 3-Phosphonooxypyruvate + L-Glutamate (R04173, EC 2.6.1.52). Catalysed by phosphoserine aminotransferase: serC (L2Z93_000615).
L-Serine <=> L-Cysteine. L-Serine + Hydrogen sulfide <=> L-Cysteine + H2O (R00891, EC 4.2.1.22). Catalysed by cystathionine beta-synthase: L2Z93_000787.
L-Serine <=> L-Cystathionine. L-Serine + L-Homocysteine <=> L-Cystathionine + H2O (R01290, EC 4.2.1.22). Catalysed by cystathionine beta-synthase: L2Z93_000787.
L-Cystathionine <=> L-Cysteine. L-Cystathionine + H2O <=> L-Cysteine + Ammonia + 2-Oxobutanoate (R01001, EC 4.4.1.1). Catalysed by cystathionine gamma-lyase: L2Z93_001102.
L-Cystathionine <=> L-Homocysteine. L-Cystathionine + H2O <=> L-Homocysteine + Ammonia + Pyruvate (R01286, EC 4.4.1.13). Catalysed by cysteine-S-conjugate beta-lyase: L2Z93_001748.
L-Homocysteine <=> L-Methionine. 5-Methyltetrahydrofolate + L-Homocysteine <=> Tetrahydrofolate + L-Methionine (R00946, EC 2.1.1.13). Catalysed by 5-methyltetrahydrofolate--homocysteine methyltransferase: metH (L2Z93_001539).
2-(2'-Methylthio)ethylmalic acid <=> 3-(2'-Methylthio)ethylmalic acid (R08620, EC 4.2.1.170). Catalysed by 3-isopropylmalate/(R)-2-methylmalate dehydratase large subunit: leuC.
2-Oxo-5-methylthiopentanoic acid <=> Homomethionine. 2-Oxo-5-methylthiopentanoic acid + L-Amino acid <=> Homomethionine + 2-Oxo acid (R08622, EC 2.6.1.-). Catalysed by branched-chain amino acid aminotransferase: L2Z93_001391.
L-Homocysteine <=> L-Methionine. 5-Methyltetrahydropteroyltri-L-glutamate + L-Homocysteine <=> Tetrahydropteroyltri-L-glutamate + L-Methionine (R04405, EC 2.1.1.14). Catalysed by 5-methyltetrahydropteroyltriglutamate--homocysteine methyltransferase: metE (L2Z93_002433).
2-Phospho-D-glycerate <=> Phosphoenolpyruvate. 2-Phospho-D-glycerate <=> Phosphoenolpyruvate + H2O (R00658, EC 4.2.1.11). Catalysed by enolase 1/2/3: eno (L2Z93_000753).
2-Phospho-D-glycerate <=> 3-Phospho-D-glycerate (R01518, EC 5.4.2.11). Catalysed by 2,3-bisphosphoglycerate-dependent phosphoglycerate mutase: L2Z93_003390.
Ammonia <=> Carbamoyl phosphate. ATP + Ammonia + HCO3- <=> ADP + Carbamoyl phosphate + H2O (R00150, EC 2.7.2.2). Catalysed by carbamate kinase: arcC (L2Z93_001301).
Ammonia <=> L-Glutamine. L-Glutamine + H2O <=> L-Glutamate + Ammonia (R00256, EC 3.5.1.2, 6.3.5.5). Catalysed by carbamoyl-phosphate synthase large subunit: carB; carbamoyl-phosphate synthase small subunit: carA; phosphoribosylformylglycinamidine synthase subunit PurQ / glutaminase: purQ (L2Z93_000428).
L-Proline <=> (S)-1-Pyrroline-5-carboxylate. L-Proline + NAD+ <=> (S)-1-Pyrroline-5-carboxylate + NADH + H+ (R01248, EC 1.5.1.2). Catalysed by pyrroline-5-carboxylate reductase: proC (L2Z93_003383).
L-Proline <=> (S)-1-Pyrroline-5-carboxylate. L-Proline + NADP+ <=> (S)-1-Pyrroline-5-carboxylate + NADPH + H+ (R01251, EC 1.5.1.2). Catalysed by pyrroline-5-carboxylate reductase: proC.
ATP + Glycerol <=> ADP + sn-Glycerol 3-phosphate (R00847, EC 2.7.1.30). Catalysed by glycerol kinase: glpK (L2Z93_000238).
Links sn-Glycerol 3-phosphate and Glycerol. sn-Glycerol 3-phosphate + H2O <=> Glycerol + Orthophosphate (R00841, EC 3.1.3.21). Catalysed by glycerol-1-phosphatase: L2Z93_001934.
Links 1-Acylglycerol and Glycerol. 1-Acylglycerol + H2O <=> Glycerol + Fatty acid (R01351, EC 3.1.1.23). Catalysed by acylglycerol lipase: L2Z93_003655.
Links D-Glyceraldehyde and D-Glycerate. D-Glyceraldehyde + NAD+ + H2O <=> D-Glycerate + NADH + H+ (R01752, EC 1.2.1.3). Catalysed by aldehyde dehydrogenase (NAD+): L2Z93_001055, L2Z93_003671.
Links Triacylglycerol and 1,2-Diacyl-sn-glycerol. Triacylglycerol + CoA <=> 1,2-Diacyl-sn-glycerol + Acyl-CoA (R02251, EC 2.3.1.20). Catalysed by wax synthase / diacylglycerol O-acyltransferase: L2Z93_000191, L2Z93_003564; diacylglycerol O-acyltransferase / trehalose O-mycolyltransferase / mycolyltransferase Ag85: L2Z93_001300.
ADP <=> ATP. ATP + NDP <=> ADP + Nucleoside triphosphate (R00331, EC 2.7.4.6). Catalysed by nucleoside-diphosphate kinase: ndk (L2Z93_002474).
L-Ornithine <=> L-Glutamate 5-semialdehyde. L-Ornithine + 2-Oxoglutarate <=> L-Glutamate 5-semialdehyde + L-Glutamate (R00667, EC 2.6.1.13). Catalysed by ornithine--oxo-acid transaminase: rocD (L2Z93_003258).
N-Acetyl-L-glutamate 5-semialdehyde <=> N-Acetyl-L-glutamate 5-phosphate. N-Acetyl-L-glutamate 5-semialdehyde + Orthophosphate + NADP+ <=> N-Acetyl-L-glutamate 5-phosphate + NADPH + H+ (R03443, EC 1.2.1.38). Catalysed by N-acetyl-gamma-glutamyl-phosphate reductase: argC (L2Z93_001958).
N-Methylputrescine <=> 1-Methylpyrrolinium. N-Methylputrescine + Oxygen + H+ <=> 1-Methylpyrrolinium + Hydrogen peroxide + Ammonia (R04027, EC 1.4.3.21). Catalysed by primary-amine oxidase: L2Z93_003090.
D-Ribulose 5-phosphate <=> D-Xylulose 5-phosphate (R01529, EC 5.1.3.1). Catalysed by ribulose-phosphate 3-epimerase: rpe (L2Z93_002177).
2-Polyprenyl-6-methoxy-1,4-benzoquinone <=> 2-Polyprenyl-3-methyl-6-methoxy-1,4-benzoquinone. 2-Polyprenyl-6-methoxy-1,4-benzoquinone + S-Adenosyl-L-methionine <=> 2-Polyprenyl-3-methyl-6-methoxy-1,4-benzoquinone + S-Adenosyl-L-homocysteine (R08774). Catalysed by demethylmenaquinone methyltransferase / 2-methoxy-6-polyprenyl-1,4-benzoquinol methylase: L2Z93_003323.
D-Fructose 6-phosphate <=> D-Fructose 1,6-bisphosphate. ATP + D-Fructose 6-phosphate <=> ADP + D-Fructose 1,6-bisphosphate (R00756, EC 2.7.1.11). Catalysed by 6-phosphofructokinase 1: L2Z93_001873.
D-Fructose 1,6-bisphosphate <=> Glycerone phosphate + D-Glyceraldehyde 3-phosphate (R01068, EC 4.1.2.13). Catalysed by fructose-bisphosphate aldolase, class II: fbaA (L2Z93_003502).
D-Glyceraldehyde 3-phosphate <=> Glycerone phosphate (R01015, EC 5.3.1.1). Catalysed by triosephosphate isomerase (TIM): tpiA (L2Z93_002160).
D-Glyceraldehyde 3-phosphate <=> 3-Phospho-D-glyceroyl phosphate. D-Glyceraldehyde 3-phosphate + Orthophosphate + NAD+ <=> 3-Phospho-D-glyceroyl phosphate + NADH + H+ (R01061, EC 1.2.1.12). Catalysed by glyceraldehyde 3-phosphate dehydrogenase (phosphorylating): gap (L2Z93_002162).
D-Ribose 5-phosphate <=> D-Ribulose 5-phosphate (R01056, EC 5.3.1.6). Catalysed by ribose 5-phosphate isomerase B: L2Z93_002538.
D-Glyceraldehyde 3-phosphate + Sedoheptulose 7-phosphate <=> D-Erythrose 4-phosphate + D-Fructose 6-phosphate. Sedoheptulose 7-phosphate + D-Glyceraldehyde 3-phosphate <=> D-Erythrose 4-phosphate + D-Fructose 6-phosphate (R08575, EC 2.2.1.2). Catalysed by transaldolase: tal (L2Z93_002153).
D-Fructose 6-phosphate <=> D-Fructose 1,6-bisphosphate. D-Fructose 1,6-bisphosphate + H2O <=> D-Fructose 6-phosphate + Orthophosphate (R00762, EC 3.1.3.11). Catalysed by fructose-1,6-bisphosphatase II: glpX (L2Z93_000811).
2-Oxoadipate <=> Glutaryl-CoA. 2-Oxoadipate + CoA + NAD+ <=> Glutaryl-CoA + CO2 + NADH + H+ (R01933, EC 1.2.1.-). Catalysed by dihydrolipoyl dehydrogenase: lpdA.
Indole <=> L-Tryptophan. L-Serine + Indole <=> L-Tryptophan + H2O (R00674, EC 4.2.1.20). Catalysed by tryptophan synthase alpha chain: trpA; tryptophan synthase beta chain: trpB.
Urea <=> Urea-1-carboxylate. ATP + Urea + HCO3- <=> ADP + Orthophosphate + Urea-1-carboxylate (R00774, EC 6.3.4.6). Catalysed by urea/guanidine carboxylase: L2Z93_001576.
Urea-1-carboxylate <=> CO2. Urea-1-carboxylate + H2O <=> 2 CO2 + 2 Ammonia (R00005, EC 3.5.1.54). Catalysed by allophanate hydrolase: atzF (L2Z93_001577).
L-Arginine <=> L-Citrulline. L-Arginine + H2O <=> L-Citrulline + Ammonia (R00552, EC 3.5.3.6). Catalysed by arginine deiminase: arcA (L2Z93_000719), L2Z93_001303, arcA (L2Z93_003259).
Propanoyl-CoA <=> (S)-Methylmalonyl-CoA. ATP + Propanoyl-CoA + HCO3- <=> ADP + Orthophosphate + (S)-Methylmalonyl-CoA (R01859, EC 6.4.1.3). Catalysed by acetyl-CoA/propionyl-CoA/long-chain acyl-CoA carboxylase, biotin carboxylase, biotin carboxyl carrier protein: L2Z93_003026.
(S)-Malate <=> Oxaloacetate. (S)-Malate + Quinone <=> Oxaloacetate + Hydroquinone (R00361, EC 1.1.5.4). Catalysed by malate dehydrogenase (quinone): mqo (L2Z93_001185).
D-Glucose 1-phosphate <=> alpha-D-Glucose 6-phosphate (R00959, EC 5.4.2.2). Catalysed by phosphoglucomutase: pgm (L2Z93_002697).
alpha-D-Glucose 6-phosphate <=> beta-D-Glucose 6-phosphate (R02739, EC 5.3.1.9). Catalysed by glucose-6-phosphate isomerase: pgi (L2Z93_000661).
beta-D-Glucose 6-phosphate <=> D-Glucono-1,5-lactone 6-phosphate. beta-D-Glucose 6-phosphate + NADP+ <=> D-Glucono-1,5-lactone 6-phosphate + NADPH + H+ (R02736, EC 1.1.1.363, 1.1.1.49). Catalysed by glucose-6-phosphate 1-dehydrogenase: zwf (L2Z93_001746), zwf (L2Z93_002154).
D-Glucono-1,5-lactone 6-phosphate <=> 6-Phospho-D-gluconate. D-Glucono-1,5-lactone 6-phosphate + H2O <=> 6-Phospho-D-gluconate (R02035, EC 3.1.1.31). Catalysed by 6-phosphogluconolactonase: pgl (L2Z93_002156).
6-Phospho-D-gluconate <=> D-Ribulose 5-phosphate. 6-Phospho-D-gluconate + NADP+ <=> D-Ribulose 5-phosphate + CO2 + NADPH + H+ (R01528, EC 1.1.1.44). Catalysed by 6-phosphogluconate dehydrogenase: gndA (L2Z93_003321).
6-Phospho-D-gluconate <=> D-Ribulose 5-phosphate. 6-Phospho-D-gluconate + NAD+ <=> D-Ribulose 5-phosphate + CO2 + NADH + H+ (R10221, EC 1.1.1.343). Catalysed by 6-phosphogluconate dehydrogenase: gndA.
beta-D-Glucose 6-phosphate <=> D-Glucono-1,5-lactone 6-phosphate. beta-D-Glucose 6-phosphate + NAD+ <=> D-Glucono-1,5-lactone 6-phosphate + NADH + H+ (R10907, EC 1.1.1.363). Catalysed by glucose-6-phosphate 1-dehydrogenase: zwf.
alpha-D-Glucose 6-phosphate <=> beta-D-Fructose 6-phosphate (R02740, EC 5.3.1.9). Catalysed by glucose-6-phosphate isomerase: pgi.
alpha-D-Glucose 6-phosphate <=> D-Fructose 6-phosphate (R13199, EC 5.3.1.9). Catalysed by glucose-6-phosphate isomerase: pgi.
D-Glucose 1-phosphate <=> D-Glucose 6-phosphate (R08639, EC 5.4.2.2). Catalysed by phosphoglucomutase: pgm.
D-Glucose 6-phosphate <=> D-Glucose. ATP + D-Glucose <=> ADP + D-Glucose 6-phosphate (R00299, EC 2.7.1.2). Catalysed by glucokinase: L2Z93_003282.
D-Glucose 6-phosphate <=> D-Fructose 6-phosphate (R00771, EC 5.3.1.9). Catalysed by glucose-6-phosphate isomerase: pgi.
D-Glucose 6-phosphate <=> 1D-myo-Inositol 3-phosphate (R07324, EC 5.5.1.4). Catalysed by myo-inositol-1-phosphate synthase: L2Z93_003821.
1D-myo-Inositol 3-phosphate <=> myo-Inositol. 1D-myo-Inositol 3-phosphate + H2O <=> myo-Inositol + Orthophosphate (R01187, EC 3.1.3.25). Catalysed by myo-inositol-1(or 4)-monophosphatase: L2Z93_002050, L2Z93_002311.
myo-Inositol <=> 2,4,6/3,5-Pentahydroxycyclohexanone. myo-Inositol + NAD+ <=> 2,4,6/3,5-Pentahydroxycyclohexanone + NADH + H+ (R01183, EC 1.1.1.18). Catalysed by myo-inositol 2-dehydrogenase / D-chiro-inositol 1-dehydrogenase: L2Z93_001855, L2Z93_002486.
Starch <=> D-Glucose 1-phosphate. Starch + Orthophosphate <=> Amylose + D-Glucose 1-phosphate (R02111, EC 2.4.1.1). Catalysed by glycogen phosphorylase: L2Z93_001299; 4-alpha-glucanotransferase: malQ (L2Z93_001667).
Starch <=> Maltose + Dextrin. Starch <=> Dextrin + Maltose (R02112, EC 3.2.1.1, 3.2.1.133). Catalysed by cyclomaltodextrinase / maltogenic alpha-amylase / neopullulanase: L2Z93_001707; maltose alpha-D-glucosyltransferase / alpha-amylase: treS (L2Z93_003707).
Maltodextrin <=> Maltose. Maltodextrin + H2O <=> Maltose (R11262, EC 3.2.1.1, 3.2.1.133). Catalysed by cyclomaltodextrinase / maltogenic alpha-amylase / neopullulanase: L2Z93_001707; maltose alpha-D-glucosyltransferase / alpha-amylase: treS.
L-Homoserine <=> O-Succinyl-L-homoserine. Succinyl-CoA + L-Homoserine <=> CoA + O-Succinyl-L-homoserine (R01777, EC 2.3.1.46). Catalysed by homoserine O-acetyltransferase/O-succinyltransferase: L2Z93_003074.
Succinate <=> Succinyl-CoA. ATP + Succinate + CoA <=> ADP + Orthophosphate + Succinyl-CoA (R00405, EC 6.2.1.5). Catalysed by succinyl-CoA synthetase alpha subunit: sucD (L2Z93_000670); succinyl-CoA synthetase beta subunit: sucC (L2Z93_000669).
Succinate <=> Fumarate. Quinone + Succinate <=> Hydroquinone + Fumarate (R02164, EC 1.3.5.1). Catalysed by succinate dehydrogenase flavoprotein subunit: L2Z93_001569, sdhA (L2Z93_003061), L2Z93_003604; succinate dehydrogenase iron-sulfur subunit: L2Z93_001570, L2Z93_003062, L2Z93_003605; succinate dehydrogenase cytochrome b subunit: L2Z93_001568, sdhC (L2Z93_003059); succinate dehydrogenase membrane anchor subunit: L2Z93_003060.
L-Threonine <=> 2-Oxobutanoate. L-Threonine <=> 2-Oxobutanoate + Ammonia (R00996, EC 4.3.1.19). Catalysed by threonine dehydratase: ilvA.
Penicillin <=> Penicilloic acid. Penicillin + H2O <=> Penicilloic acid (R06363, EC 3.5.2.6). Catalysed by beta-lactamase class A: bla (L2Z93_002401).
Cadaverine <=> 5-Aminopentanal. Cadaverine + H2O + Oxygen <=> 5-Aminopentanal + Ammonia + Hydrogen peroxide (R06740, EC 1.4.3.21). Catalysed by primary-amine oxidase: L2Z93_003090.
IMP <=> 1-(5'-Phosphoribosyl)-5-formamido-4-imidazolecarboxamide. IMP + H2O <=> 1-(5'-Phosphoribosyl)-5-formamido-4-imidazolecarboxamide (R01127, EC 3.5.4.10). Catalysed by phosphoribosylaminoimidazolecarboxamide formyltransferase / IMP cyclohydrolase: purH (L2Z93_000674).
Xanthosine 5'-phosphate <=> Xanthine. Xanthosine 5'-phosphate + Diphosphate <=> Xanthine + 5-Phospho-alpha-D-ribose 1-diphosphate (R02142, EC 2.4.2.8). Catalysed by hypoxanthine phosphoribosyltransferase: hpt (L2Z93_000334).
Xanthosine 5'-phosphate <=> Xanthosine. Xanthosine 5'-phosphate + H2O <=> Xanthosine + Orthophosphate (R02719, EC 3.1.3.5). Catalysed by 5'/3'-nucleotidase: L2Z93_002890.
Xanthosine <=> Xanthine. Xanthosine + H2O <=> Xanthine + D-Ribose (R02143, EC 3.2.2.1). Catalysed by purine nucleosidase: L2Z93_003096.
L-Asparagine <=> L-Aspartate. L-Asparagine + H2O <=> L-Aspartate + Ammonia (R00485, EC 3.5.1.1). Catalysed by L-asparaginase: L2Z93_002096.
Sulfate <=> Adenylyl sulfate. ATP + Sulfate <=> Diphosphate + Adenylyl sulfate (R00529, EC 2.7.7.4). Catalysed by bifunctional enzyme CysN/CysC: cysC (L2Z93_000952); sulfate adenylyltransferase subunit 2: cysD (L2Z93_000951).
L-Asparagine <=> L-Aspartate. ATP + L-Aspartate + L-Glutamine + H2O <=> AMP + Diphosphate + L-Asparagine + L-Glutamate (R00578, EC 6.3.5.4). Catalysed by asparagine synthase (glutamine-hydrolysing): asnB (L2Z93_001400).
(S)-Lactate <=> Pyruvate. (S)-Lactate + NAD+ <=> Pyruvate + NADH + H+ (R00703, EC 1.1.1.27). Catalysed by L-lactate dehydrogenase: L2Z93_003656.
Ethanol <=> Acetaldehyde. Ethanol + NADP+ <=> Acetaldehyde + NADPH + H+ (R00746, EC 1.1.1.2). Catalysed by alcohol dehydrogenase (NADP+): L2Z93_002648.
Ethanol <=> Acetaldehyde. Ethanol + NAD+ <=> Acetaldehyde + NADH + H+ (R00754, EC 1.1.1.1). Catalysed by alcohol dehydrogenase, propanol-preferring: adhP (L2Z93_000981).
5-Phosphoribosylamine <=> 5-Phospho-alpha-D-ribose 1-diphosphate. 5-Phosphoribosylamine + Diphosphate + L-Glutamate <=> L-Glutamine + 5-Phospho-alpha-D-ribose 1-diphosphate + H2O (R01072, EC 2.4.2.14). Catalysed by amidophosphoribosyltransferase: purF (L2Z93_000438).
L-Leucine <=> 4-Methyl-2-oxopentanoate. L-Leucine + 2-Oxoglutarate <=> 4-Methyl-2-oxopentanoate + L-Glutamate (R01090, EC 2.6.1.42). Catalysed by branched-chain amino acid aminotransferase: L2Z93_001391.
Butanoyl-CoA <=> Crotonoyl-CoA. Butanoyl-CoA + FAD <=> FADH2 + Crotonoyl-CoA (R01175, EC 1.3.3.6, 1.3.8.7). Catalysed by acyl-CoA oxidase: L2Z93_001272; acyl-CoA dehydrogenase: L2Z93_002178.
beta-D-Glucose <=> beta-D-Glucose 6-phosphate. ATP + beta-D-Glucose <=> ADP + beta-D-Glucose 6-phosphate (R01600, EC 2.7.1.2). Catalysed by glucokinase: L2Z93_003282.
beta-D-Glucose <=> beta-D-Glucose 6-phosphate. Polyphosphate + beta-D-Glucose <=> Polyphosphate + beta-D-Glucose 6-phosphate (R02187, EC 2.7.1.63). Catalysed by polyphosphate glucokinase: L2Z93_002312.
alpha-D-Glucose <=> alpha-D-Glucose 6-phosphate. ATP + alpha-D-Glucose <=> ADP + alpha-D-Glucose 6-phosphate (R01786, EC 2.7.1.2). Catalysed by glucokinase: L2Z93_003282.
(S)-3-Hydroxybutanoyl-CoA <=> Acetoacetyl-CoA. (S)-3-Hydroxybutanoyl-CoA + NAD+ <=> Acetoacetyl-CoA + NADH + H+ (R01975, EC 1.1.1.35). Catalysed by 3-hydroxyacyl-CoA dehydrogenase / enoyl-CoA hydratase / 3-hydroxybutyryl-CoA epimerase: L2Z93_000591.
alpha-D-Glucose <=> alpha-D-Glucose 6-phosphate. Polyphosphate + alpha-D-Glucose <=> Polyphosphate + alpha-D-Glucose 6-phosphate (R02189, EC 2.7.1.63). Catalysed by polyphosphate glucokinase: L2Z93_002312.
N-Acetylornithine <=> N-Acetyl-L-glutamate 5-semialdehyde. N-Acetylornithine + 2-Oxoglutarate <=> N-Acetyl-L-glutamate 5-semialdehyde + L-Glutamate (R02283, EC 2.6.1.11). Catalysed by acetylornithine/N-succinyldiaminopimelate aminotransferase: L2Z93_001955.
Prunasin <=> Mandelonitrile. Prunasin + H2O <=> Mandelonitrile + D-Glucose (R02558, EC 3.2.1.21). Catalysed by beta-glucosidase: L2Z93_003746.
Long-chain alcohol <=> Wax ester. Long-chain acyl-CoA + Long-chain alcohol <=> CoA + Wax ester (R13459, EC 2.3.1.75). Catalysed by wax synthase / diacylglycerol O-acyltransferase: L2Z93_000191, L2Z93_003564.
(R,R)-Butane-2,3-diol <=> (R)-Acetoin. (R,R)-Butane-2,3-diol + NAD+ <=> (R)-Acetoin + NADH + H+ (R02946, EC 1.1.1.4). Catalysed by (R,R)-butanediol dehydrogenase / meso-butanediol dehydrogenase / diacetyl reductase: L2Z93_002525; meso-butanediol dehydrogenase / (S,S)-butanediol dehydrogenase / diacetyl reductase: L2Z93_002526.
Prunasin <=> Amygdalin. Prunasin + D-Glucose <=> Amygdalin + H2O (R02985, EC 3.2.1.21). Catalysed by beta-glucosidase: L2Z93_003746.
(S)-3-Hydroxybutanoyl-CoA <=> Crotonoyl-CoA. (S)-3-Hydroxybutanoyl-CoA <=> Crotonoyl-CoA + H2O (R03026, EC 4.2.1.17). Catalysed by enoyl-CoA hydratase: L2Z93_000780, L2Z93_002572, L2Z93_002641; 3-hydroxyacyl-CoA dehydrogenase / enoyl-CoA hydratase / 3-hydroxybutyryl-CoA epimerase: L2Z93_000591.
(S)-2-Methylbutanoyl-CoA <=> 2-Methylbut-2-enoyl-CoA. (S)-2-Methylbutanoyl-CoA + Acceptor <=> 2-Methylbut-2-enoyl-CoA + Reduced acceptor (R03172, EC 1.3.8.7). Catalysed by acyl-CoA dehydrogenase: L2Z93_002178.
(S,S)-Butane-2,3-diol <=> (S)-Acetoin. (S,S)-Butane-2,3-diol + NAD+ <=> (S)-Acetoin + NADH + H+ (R03707, EC 1.1.1.76). Catalysed by meso-butanediol dehydrogenase / (S,S)-butanediol dehydrogenase / diacetyl reductase: L2Z93_002526.
5-Phosphoribosylamine <=> 5'-Phosphoribosylglycinamide. ATP + 5-Phosphoribosylamine + Glycine <=> ADP + Orthophosphate + 5'-Phosphoribosylglycinamide (R04144, EC 6.3.4.13). Catalysed by phosphoribosylamine---glycine ligase: purD (L2Z93_000410).
5'-Phosphoribosylglycinamide <=> 5'-Phosphoribosyl-N-formylglycinamide. 10-Formyltetrahydrofolate + 5'-Phosphoribosylglycinamide <=> Tetrahydrofolate + 5'-Phosphoribosyl-N-formylglycinamide (R04325, EC 2.1.2.2). Catalysed by phosphoribosylglycinamide formyltransferase 1: purN (L2Z93_000673).
5'-Phosphoribosyl-N-formylglycinamide <=> 2-(Formamido)-N1-(5'-phosphoribosyl)acetamidine. ATP + 5'-Phosphoribosyl-N-formylglycinamide + L-Glutamine + H2O <=> ADP + Orthophosphate + 2-(Formamido)-N1-(5'-phosphoribosyl)acetamidine + L-Glutamate (R04463, EC 6.3.5.3). Catalysed by phosphoribosylformylglycinamidine synthase subunit PurS: purS (L2Z93_000427); phosphoribosylformylglycinamidine synthase subunit PurQ / glutaminase: purQ; phosphoribosylformylglycinamidine synthase subunit PurL: purL (L2Z93_000435).
2-(Formamido)-N1-(5'-phosphoribosyl)acetamidine <=> Aminoimidazole ribotide. ATP + 2-(Formamido)-N1-(5'-phosphoribosyl)acetamidine <=> ADP + Orthophosphate + Aminoimidazole ribotide (R04208, EC 6.3.3.1). Catalysed by phosphoribosylformylglycinamidine cyclo-ligase: purM (L2Z93_000439).
5-Carboxyamino-1-(5-phospho-D-ribosyl)imidazole <=> 1-(5-Phospho-D-ribosyl)-5-amino-4-imidazolecarboxylate (R07405, EC 5.4.99.18). Catalysed by 5-(carboxyamino)imidazole ribonucleotide mutase: purE (L2Z93_003017).
1-(5'-Phosphoribosyl)-5-amino-4-(N-succinocarboxamide)-imidazole <=> 1-(5'-Phosphoribosyl)-5-amino-4-imidazolecarboxamide. 1-(5'-Phosphoribosyl)-5-amino-4-(N-succinocarboxamide)-imidazole <=> Fumarate + 1-(5'-Phosphoribosyl)-5-amino-4-imidazolecarboxamide (R04559, EC 4.3.2.2). Catalysed by adenylosuccinate lyase: purB (L2Z93_000415).
1-(5'-Phosphoribosyl)-5-amino-4-imidazolecarboxamide <=> 1-(5'-Phosphoribosyl)-5-formamido-4-imidazolecarboxamide. 10-Formyltetrahydrofolate + 1-(5'-Phosphoribosyl)-5-amino-4-imidazolecarboxamide <=> Tetrahydrofolate + 1-(5'-Phosphoribosyl)-5-formamido-4-imidazolecarboxamide (R04560, EC 2.1.2.3). Catalysed by phosphoribosylaminoimidazolecarboxamide formyltransferase / IMP cyclohydrolase: purH.
5'-Phosphoribosylglycinamide <=> 5'-Phosphoribosyl-N-formylglycinamide. Formate + ATP + 5'-Phosphoribosylglycinamide <=> ADP + Orthophosphate + 5'-Phosphoribosyl-N-formylglycinamide (R06974, EC 6.3.1.21). Catalysed by phosphoribosylglycinamide formyltransferase 2: purT (L2Z93_000783), purT (L2Z93_003494).
(2S,3S)-3-Hydroxy-2-methylbutanoyl-CoA <=> 2-Methylacetoacetyl-CoA. (2S,3S)-3-Hydroxy-2-methylbutanoyl-CoA + NAD+ <=> 2-Methylacetoacetyl-CoA + NADH + H+ (R04203, EC 1.1.1.35). Catalysed by 3-hydroxyacyl-CoA dehydrogenase / enoyl-CoA hydratase / 3-hydroxybutyryl-CoA epimerase: L2Z93_000591.
(2S,3S)-3-Hydroxy-2-methylbutanoyl-CoA <=> 2-Methylbut-2-enoyl-CoA. (2S,3S)-3-Hydroxy-2-methylbutanoyl-CoA <=> 2-Methylbut-2-enoyl-CoA + H2O (R04204, EC 4.2.1.17). Catalysed by enoyl-CoA hydratase: L2Z93_000780, L2Z93_002572, L2Z93_002641; 3-hydroxyacyl-CoA dehydrogenase / enoyl-CoA hydratase / 3-hydroxybutyryl-CoA epimerase: L2Z93_000591.
2-Octaprenyl-6-methoxy-1,4-benzoquinone <=> 2-Octaprenyl-3-methyl-6-methoxy-1,4-benzoquinone. 2-Octaprenyl-6-methoxy-1,4-benzoquinone + S-Adenosyl-L-methionine <=> 2-Octaprenyl-3-methyl-6-methoxy-1,4-benzoquinone + S-Adenosyl-L-homocysteine (R04990). Catalysed by demethylmenaquinone methyltransferase / 2-methoxy-6-polyprenyl-1,4-benzoquinol methylase: L2Z93_003323.
meso-2,3-Butanediol <=> (S)-Acetoin. meso-2,3-Butanediol + NAD+ <=> (S)-Acetoin + NADH + H+ (R10504, EC 1.1.1.-). Catalysed by (R,R)-butanediol dehydrogenase / meso-butanediol dehydrogenase / diacetyl reductase: L2Z93_002525.
meso-2,3-Butanediol <=> (R)-Acetoin. meso-2,3-Butanediol + NAD+ <=> (R)-Acetoin + NADH + H+ (R10505, EC 1.1.1.-). Catalysed by meso-butanediol dehydrogenase / (S,S)-butanediol dehydrogenase / diacetyl reductase: L2Z93_002526.
Very-long-chain acyl-CoA <=> Very-long-chain alpha-carboxyacyl-CoA. ATP + Very-long-chain acyl-CoA + HCO3- <=> ADP + Orthophosphate + Very-long-chain alpha-carboxyacyl-CoA (R13256, EC 6.4.1.-). Catalysed by acetyl-CoA/propionyl-CoA/long-chain acyl-CoA carboxylase, biotin carboxylase, biotin carboxyl carrier protein: L2Z93_003026.
Links Long-chain (3R)-3-hydroxyacyl-[acyl-carrier protein] and Long-chain trans-2-enoyl-[acyl-carrier protein]. Long-chain (3R)-3-hydroxyacyl-[acyl-carrier protein] <=> Long-chain trans-2-enoyl-[acyl-carrier protein] + H2O (R13260, EC 4.2.1.-). Catalysed by meromycolic acid (3R)-3-hydroxyacyl-[acyl-carrier protein] dehydratase HadB: hadB.
Links Very-long-chain (3R)-3-hydroxyacyl-[acyl-carrier protein] and Very-long-chain trans-2-enoyl-[acyl-carrier protein]. Very-long-chain (3R)-3-hydroxyacyl-[acyl-carrier protein] <=> Very-long-chain trans-2-enoyl-[acyl-carrier protein] + H2O (R13264, EC 4.2.1.-). Catalysed by meromycolic acid (3R)-3-hydroxyacyl-[acyl-carrier protein] dehydratase HadB: hadB.
Links Very-long-chain acyl-[acyl-carrier protein] and Very-long-chain trans-2-enoyl-[acyl-carrier protein]. Very-long-chain acyl-[acyl-carrier protein] + NAD+ <=> Very-long-chain trans-2-enoyl-[acyl-carrier protein] + NADH + H+ (R13265, EC 1.3.1.118). Catalysed by meromycolic acid enoyl-[acyl-carrier protein] reductase: inhA.
Meromycolic acid <=> Meromycoloyl-[acp Pks13]. ATP + Meromycolic acid + Acyl-carrier protein <=> AMP + Diphosphate + Meromycoloyl-[acp Pks13] (R13274, EC 6.2.1.-). Catalysed by fatty acyl-AMP ligase FadD32: fadD32 (L2Z93_000090).
Trehalose mycolic-beta-ketoester <=> Trehalose monomycolate. Trehalose monomycolate + NADP+ <=> Trehalose mycolic-beta-ketoester + NADPH + H+ (R13276). Catalysed by mycolic acid reductase: cmrA (L2Z93_002584).
Trehalose monomycolate <=> Trehalose dimycolate + alpha,alpha-Trehalose. 2 Trehalose monomycolate <=> alpha,alpha-Trehalose + Trehalose dimycolate (R13277, EC 2.3.1.122). Catalysed by diacylglycerol O-acyltransferase / trehalose O-mycolyltransferase / mycolyltransferase Ag85: L2Z93_001300.
Trehalose dimycolate <=> Mycolic acid. Trehalose dimycolate + H2O <=> Mycolic acid + Trehalose monomycolate (R13279). Catalysed by trehalose dimycolate hydrolase: L2Z93_002891.
UDP-glucose <=> Amylose. UDP-glucose + Amylose <=> UDP + Amylose (R00292, EC 2.4.1.11). Catalysed by glycogen synthase: L2Z93_002629.
Sucrose <=> D-Fructose. Sucrose + H2O <=> D-Fructose + D-Glucose (R00801, EC 3.2.1.20). Catalysed by alpha-glucosidase: L2Z93_000961.
(S)-3-Methyl-2-oxopentanoic acid + Enzyme N6-(lipoyl)lysine <=> [Dihydrolipoyllysine-residue (2-methylpropanoyl)transferase] S-(2-methylbutanoyl)dihydrolipoyllysine + CO2 (R04225, EC 1.2.4.4). Catalysed by 2-oxoisovalerate dehydrogenase E1 component subunit alpha: pdhA (L2Z93_002575).
Enzyme N6-(dihydrolipoyl)lysine + NAD+ <=> Enzyme N6-(lipoyl)lysine + NADH + H+ (R07618, EC 1.8.1.4). Catalysed by dihydrolipoyl dehydrogenase: lpdA.
Long-chain acyl-[acyl-carrier protein] + NAD+ <=> Long-chain trans-2-enoyl-[acyl-carrier protein] + NADH + H+ (R13261, EC 1.3.1.118). Catalysed by meromycolic acid enoyl-[acyl-carrier protein] reductase: inhA.

## Other genes on the map
pks13 (L2Z93_000091): polyketide synthase 13 [K12437]

This pathway is Biosynthesis of secondary metabolites - Mycolicibacterium brumae.
KEGG pathway mbrm01110

## Modules complete in this genome
Valine/isoleucine biosynthesis, pyruvate => valine / 2-oxobutanoate => isoleucine (M00019)
Cysteine biosynthesis, serine => cysteine (M00021)
Shikimate pathway, phosphoenolpyruvate + erythrose-4P => chorismate (M00022)
Histidine biosynthesis, PRPP => histidine (M00026)
Glyoxylate cycle (M00012)
Leucine biosynthesis, 2-oxoisovalerate => 2-oxoisocaproate (M00432)
dTDP-L-Rha biosynthesis, Glc-1P => dTDP-L-Rha (M00793)
Ornithine-ammonia cycle (M00978)

## Related pathways
Glycolysis / Gluconeogenesis; Citrate cycle (TCA cycle); Pentose phosphate pathway; Ascorbate and aldarate metabolism; Ubiquinone and other terpenoid-quinone biosynthesis; Arginine biosynthesis; Purine metabolism; Alanine, aspartate and glutamate metabolism; Glycine, serine and threonine metabolism; Monobactam biosynthesis; Cysteine and methionine metabolism; Valine, leucine and isoleucine degradation; Valine, leucine and isoleucine biosynthesis; Lysine biosynthesis; Carbapenem biosynthesis; Histidine metabolism; Tryptophan metabolism; Phenylalanine, tyrosine and tryptophan biosynthesis; Novobiocin biosynthesis; Cyanoamino acid metabolism; Starch and sucrose metabolism; Streptomycin biosynthesis; Polyketide sugar unit biosynthesis; Acarbose and validamycin biosynthesis; Glycerophospholipid metabolism; alpha-Linolenic acid metabolism; Glyoxylate and dicarboxylate metabolism; Butanoate metabolism; Riboflavin metabolism; Pantothenate and CoA biosynthesis; Porphyrin metabolism; Terpenoid backbone biosynthesis; Biosynthesis of various plant secondary metabolites; Biosynthesis of siderophore group nonribosomal peptides
